1950410.0 (lanl/friendlyNets): Phenylalanine, tyrosine and tryptophan biosynthesis
Organism: Bacteroidales bacterium UBA1458
17 reactions and 13 genes.
The model file names no subsystems; reactions are grouped by the subsystem or pathway that their identifiers have in BiGG, VMH, KEGG or MetaCyc, so a group may be only a fragment of its pathway.

1. Phosphoenolpyruvate:D-erythrose-4-phosphate C-(1-carboxyvinyl)transferase (phosphate hydrolysing, 2-carboxy-2-oxoethyl-forming), EC 2.5.1.54, 4.1.2.15
   H2O + Phosphoenolpyruvate + D-Erythrose4-phosphate → Phosphate + DAHP  (cytosol)
   Genes: MDA3823370.1 or MDA3822362.1

2. 2-Dehydro-3-deoxy-D-arabino-heptonate 7-phosphate phosphate-lyase (cyclyzing), EC 4.2.3.4
   DAHP → 5-Dehydroquinate + Phosphate  (cytosol)
   Genes: MDA3823369.1

3. 3-Dehydroquinate hydro-lyase, EC 4.2.1.10
   5-Dehydroquinate → H2O + 3-Dehydroshikimate  (cytosol)

4. Shikimate:NADP+ 3-oxidoreductase, EC 1.1.1.25, 1.1.1.282
   3-Dehydroshikimate + NADPH + H+ → NADP + Shikimate  (cytosol)

5. ATP:shikimate 3-phosphotransferase, EC 2.7.1.71
   Shikimate + ATP → ADP + H+ + 3-phosphoshikimate  (cytosol)

6. Phosphoenolpyruvate:3-phosphoshikimate 5-O-(1-carboxyvinyl)-transferase, EC 2.5.1.19
   3-phosphoshikimate + Phosphoenolpyruvate ⇌ Phosphate + 5-O--1-Carboxyvinyl-3-phosphoshikimate  (cytosol)
   Genes: MDA3821208.1

7. 5-O-(1-Carboxyvinyl)-3-phosphoshikimate phosphate-lyase (chorismate-forming), EC 4.2.3.5
   5-O--1-Carboxyvinyl-3-phosphoshikimate → Phosphate + Chorismate  (cytosol)
   Genes: MDA3823367.1

8. Chorismate pyruvate-lyase (amino-accepting), EC 4.1.3.27
   Chorismate + L-Glutamine → Anthranilate + Pyruvate + L-Glutamate + H+  (cytosol)
   Genes: MDA3824211.1 and MDA3824210.1

9. N-(5-Phospho-D-ribosyl)anthranilate:pyrophosphate phosphoribosyl-transferase, EC 2.4.2.18
   Anthranilate + PRPP → PPi + H+ + N-5-phosphoribosyl-anthranilate  (cytosol)
   Genes: MDA3824209.1

10. N-(5-Phospho-beta-D-ribosyl)anthranilate ketol-isomerase, EC 5.3.1.24
   N-5-phosphoribosyl-anthranilate ⇌ 1-(2-carboxyphenylamino)-1-deoxyribulose 5-phosphate  (cytosol)
   Genes: MDA3823158.1

11. 1-(2-Carboxyphenylamino)-1-deoxy-D-ribulose-5-phosphate carboxy-lyase(cyclizing), EC 4.1.1.48
   H+ + 1-(2-carboxyphenylamino)-1-deoxyribulose 5-phosphate → H2O + CO2 + Indoleglycerol phosphate  (cytosol)
   Genes: MDA3824208.1 or MDA3823159.1

12. (1S,2R)-1-C-(indol-3-yl)glycerol 3-phosphate D-glyceraldehyde-3-phosphate-lyase, EC 4.1.2.8, 4.2.1.20
   Indoleglycerol phosphate ⇌ Glyceraldehyde3-phosphate + indol  (cytosol)
   Genes: MDA3823157.1 and MDA3823156.1

13. L-serine hydro-lyase (adding indole; L-tryptophan-forming), EC 4.2.1.122, 4.2.1.20
   L-Serine + indol → L-Tryptophan + H2O  (cytosol)
   Genes: MDA3823157.1 and MDA3823156.1

14. Chorismate pyruvatemutase, EC 5.4.99.5
   Chorismate → Prephenate  (cytosol)
   Genes: MDA3823370.1

15. Prephenate:NAD+ oxidoreductase(decarboxylating), EC 1.3.1.12
   Prephenate + NAD → p-hydroxyphenylpyruvate + NADH + CO2  (cytosol)
   Genes: MDA3821208.1

16. prephenate hydro-lyase (decarboxylating; phenylpyruvate-forming), EC 4.2.1.51, 4.2.1.91
   H+ + Prephenate → Phenylpyruvate + H2O + CO2  (cytosol)
   Genes: MDA3823370.1

17. chorismate pyruvate-lyase (amino-accepting; anthranilate-forming), EC 4.1.3.27
   NH3 + Chorismate → H2O + Pyruvate + H+ + Anthranilate  (cytosol)
   Genes: MDA3824211.1 and MDA3824210.1

Genes: MDA3823157.1, MDA3823156.1, MDA3821208.1, MDA3823369.1, MDA3824211.1, MDA3824210.1, MDA3823370.1, MDA3823367.1, MDA3823158.1, MDA3824209.1, MDA3822362.1, MDA3824208.1, MDA3823159.1